Porphyrin and chlorophyll metabolism in Latilactobacillus curvatus
Subsystem of Latilactobacillus_curvatus_ELA214062__testmultiplegenomes.RAST.fbamodel (TheMEMOLab/SalmonMicrobialGenomeAtlas_SMGA), a genome-scale metabolic model of Latilactobacillus curvatus. It holds 15 reactions and 3 genes.
The model file names no subsystems; reactions are grouped by the subsystem or pathway that their identifiers have in BiGG, VMH, KEGG or MetaCyc, so a group may be only a fragment of its pathway.

1. protoheme ferro lyase protoporphyrin forming (rxn00224_c0), EC 4.99.1.1
   Protoporphyrin + Fe2+ <-> Heme + 2 H+  (cytosol_0)
   Genes: Latilactobacillus_curvatus_ELA214062__testmultiplegenomes.RAST.CDS.1191 or Latilactobacillus_curvatus_ELA214062__testmultiplegenomes.RAST.CDS.1190

2. ATP:cob(I)yrinic acid-a,c-diamide Cobeta-adenosyltransferase (rxn03535_c0), EC 2.5.1.17
   ATP + H+ + Cob(I)yrinate diamide -> Triphosphate + Adenosyl cobyrinate diamide  (cytosol_0)
   Genes: Latilactobacillus_curvatus_ELA214062__testmultiplegenomes.RAST.CDS.1355

3. ATP:cobinamide Cobeta-adenosyltransferase (rxn05029_c0), EC 2.5.1.17
   ATP + H+ + Cobinamide -> Triphosphate + Adenosyl cobinamide  (cytosol_0)
   Genes: Latilactobacillus_curvatus_ELA214062__testmultiplegenomes.RAST.CDS.1355

4. Adenosyl cobinamide kinase (rxn03536_c0), EC 2.7.1.156
   Adenosyl cobinamide + ATP -> Adenosyl cobinamide phosphate + H+ + ADP  (cytosol_0)
   Genes: unknown gene

5. Adenosyl cobinamide phosphate guanyltransferase (rxn03537_c0), EC 2.7.7.62
   Adenosyl cobinamide phosphate + GTP -> Adenosylcobinamide-GDP + H+ + PPi  (cytosol_0)
   Genes: unknown gene

6. Adenosylcobalamin 5'-phosphate synthase (rxn03538_c0), EC 2.7.8.26
   Adenosylcobinamide-GDP + alpha-Ribazole -> H+ + GMP + Calomide  (cytosol_0)
   Genes: unknown gene

7. ATP:cob(I)alamin Co-beta-adenosyltransferase (rxn01084_c0), EC 2.5.1.17
   ATP + Cbl -> Calomide + Triphosphate  (cytosol_0)
   Genes: Latilactobacillus_curvatus_ELA214062__testmultiplegenomes.RAST.CDS.1355

8. Nicotinate nucleotide dimethylbenzimidazole phospho D ribosyltransferase (rxn02897_c0), EC 2.4.2.21
   Nicotinate ribonucleotide + Dimethylbenzimidazole -> Niacin + H+ + alpha-Ribazole 5'-phosphate  (cytosol_0)
   Genes: unknown gene

9. alpha-ribazole 5-phosphate phosphatase (rxn03150_c0), EC 3.1.3.73
   H2O + alpha-Ribazole 5'-phosphate -> Phosphate + alpha-Ribazole  (cytosol_0)
   Genes: unknown gene

10. 5 aminolevulinate hydro lyase adding 5 aminolevulinate and cyclizing porphobilinogen forming (rxn00029_c0), EC 4.2.1.24
   2 5-Aminolevulinate -> 2 H2O + Porphobilinogen + H+  (cytosol_0)
   Genes: unknown gene

11. porphobilinogen 4 2 carboxyethyl 3 carboxymethylpyrrol 2 ylmethyltransferase hydrolysing (rxn00060_c0), EC 2.5.1.61, 4.3.1.8
   4 Porphobilinogen + H2O -> Hydroxymethylbilane + 4 NH3  (cytosol_0)
   Genes: unknown gene

12. Hydroxymethylbilane hydro-lyase(cyclizing) (rxn02264_c0), EC 4.2.1.75
   Hydroxymethylbilane -> UroporphyrinogenIII + H2O  (cytosol_0)
   Genes: unknown gene

13. S-Adenosyl-L-methionine:uroporphyrin-III C-methyltransferase (rxn02287_c0), EC 2.1.1.107
   UroporphyrinogenIII + 2 S-Adenosyl-L-methionine -> 2 S-Adenosyl-homocysteine + H+ + Precorrin 2  (cytosol_0)
   Genes: unknown gene

14. S-Adenosyl-L-methionine:uroporphyrin-III C-methyltransferase (rxn02774_c0), EC 1.3.1.76
   NAD + Precorrin 2 -> 2 H+ + Sirohydrochlorin + NADH  (cytosol_0)
   Genes: unknown gene

15. S-Adenosyl-L-methionine:uroporphyrin-III C-methyltransferase (rxn02056_c0), EC 4.99.1.4
   Sirohydrochlorin + Fe2+ -> Siroheme + 2 H+  (cytosol_0)
   Genes: unknown gene